One subsystem of Stanieria-Cyanosphaera (paromita98/RECONSTRUCTION-OF-GENOME-SCALE-METABOLIC-MODEL), a genome-scale metabolic model of Stanieria cyanosphaera: 6 reactions and 1 gene.

- Glucose-1-phosphate + CTP <-> PPi + CDP-glucose in the cytosol. CTP:alpha-D-glucose-1-phosphate cytidylyltransferase (EC 2.7.7.33), encoded by NC_019748_1_1657535_1656771.
- Glucose-1-phosphate <-> D-glucose-6-phosphate in the cytosol. alpha-D-Glucose 1-phosphate 1,6-phosphomutase (EC 5.4.2.2, 2.7.5.1), no gene assigned.
- Ribose 1-phosphate <-> ribose-5-phosphate in the cytosol. D-Ribose 1,5-phosphomutase (EC 5.4.2.2, 2.7.5.1), no gene assigned.
- alpha-D-Hexose 1-phosphate <-> alpha-D-Hexose 6-phosphate in the cytosol. alpha-D-Hexose 1-phosphate 1,6-phosphomutase (EC 5.4.2.2, 2.7.5.1), no gene assigned.
- Glucose-1-phosphate <-> beta-D-Glucose 6-phosphate in the cytosol. alpha-D-glucose 1,6-phosphomutase (EC 5.4.2.2, 2.7.5.1), no gene assigned.
- Ribose 1-phosphate <-> alpha-D-Ribose 5-phosphate in the cytosol. D-Ribose 1,5-phosphomutase (EC 5.4.2.2, 2.7.5.1), no gene assigned.

Subsystem: CDP-6-deoxy-D-gulose biosynthesis